Tyrosine, Tryptophan, and Phenylalanine Metabolism in Bifidobacterium dentium ATCC 27678
Subsystem of Bifidobacterium dentium ATCC 27678 (cgj-tang/MAMBO_MCMC_run), a genome-scale metabolic model of Bifidobacterium dentium ATCC 27678. It holds 15 reactions and 16 genes.
The model file names no subsystems; reactions are grouped by the subsystem or pathway that their identifiers have in BiGG, VMH, KEGG or MetaCyc, so a group may be only a fragment of its pathway.

reaction | equation | compartment | EC | gene rule | PMID
3-deoxy-D-arabino-heptulosonate 7-phosphate synthetase | D-Erythrose 4-phosphate + H2O + Phosphoenolpyruvate → 2-Dehydro-3-deoxy-D-arabino-heptonate 7-phosphate + phosphate | cytosol | 4.1.2.15 | 6666666.58910.peg.354 [g164] or 6666666.58910.peg.355 [g165] | -
3-dehydroquinate synthase | 2-Dehydro-3-deoxy-D-arabino-heptonate 7-phosphate → 3-Dehydroquinate + phosphate | cytosol | 4.2.3.4 | 6666666.58910.peg.1930 [g183] | -
3-dehydroquinate dehydratase, irreversible | 3-Dehydroquinate → 3-Dehydroshikimate + H2O | cytosol | 4.2.1.10 | 6666666.58910.peg.1929 [g184] | -
shikimate dehydrogenase | 3-Dehydroshikimate + H+ + NADPH ⇌ NADP+ + Shikimate | cytosol | 1.1.1.25 | 6666666.58910.peg.1827 [g432] | -
shikimate kinase | ATP + Shikimate → ADP + H+ + Shikimate 5-phosphate | cytosol | 2.7.1.71 | 6666666.58910.peg.1930 [g183] | -
3-phosphoshikimate 1-carboxyvinyltransferase | Phosphoenolpyruvate + Shikimate 5-phosphate ⇌ 5-O-(1-Carboxyvinyl)-3-phosphoshikimate + phosphate | cytosol | 2.5.1.19 | 6666666.58910.peg.1960 [g407] | -
chorismate synthase | 5-O-(1-Carboxyvinyl)-3-phosphoshikimate → chorismate + phosphate | cytosol | 4.2.3.5 | 6666666.58910.peg.1931 [g147] | -
anthranilate synthase | chorismate + L-glutamine → anthranilate + L-glutamate(1-) + H+ + pyruvate | cytosol | 4.1.3.27 | 6666666.58910.peg.1771 [g75] and 6666666.58910.peg.692 [g38] | -
anthranilate phosphoribosyltransferase | anthranilate + 5-Phospho-alpha-D-ribose 1-diphosphate → Diphosphate + N-(5-Phospho-D-ribosyl)anthranilate | cytosol | 2.4.2.18 | 6666666.58910.peg.1549 [g74] | -
phenylalanine transaminase | 2-Oxoglutarate + L-phenylalanine ⇌ L-glutamate(1-) + keto-phenylpyruvate | cytosol | 2.6.1.58 | 6666666.58910.peg.439 [g108] or 6666666.58910.peg.1391 [g277] | -
tyrosine transaminase | 2-Oxoglutarate + L-tyrosine ⇌ 3-(4-hydroxyphenyl)pyruvate + L-glutamate(1-) | cytosol | 2.6.1.5 | 6666666.58910.peg.439 [g108] or 6666666.58910.peg.1391 [g277] | -
chorismate mutase | chorismate → Prephenate | cytosol | 5.4.99.5 | 6666666.58910.peg.1016 [g146] | -
prephenate dehydratase | H+ + Prephenate → CO2 + H2O + keto-phenylpyruvate | cytosol | 4.2.1.51 | 6666666.58910.peg.1472 [g396] | -
indole-3-glycerol-phosphate synthase | 1-(2-Carboxyphenylamino)-1-deoxy-D-ribulose 5-phosphate + H+ → C-(3-Indolyl)-glycerol 3-phosphate + CO2 + H2O | cytosol | 4.1.1.48 | 6666666.58910.peg.1772 [g281] | -
tryptophan synthase (indoleglycerol phosphate) | C-(3-Indolyl)-glycerol 3-phosphate + L-serine → Glyceraldehyde 3-phosphate + H2O + L-tryptophan | cytosol | 4.2.1.20 | 6666666.58910.peg.1772 [g281] and 473819.7.peg.1730 [g461] | -